Cardiolipin Biosynthesis CL(12:0/i-13:0/i-17:0/i-19:0) (SMP0193467)

Organism: Homo sapiens
Category: Metabolite Pathway / Metabolic

Description
Cardiolipin (CL) is an important component of the inner mitochondrial membrane where it constitutes about 20% of the total lipid composition. It is essential for the optimal function of numerous enzymes that are involved in mitochondrial energy metabolism (Wikipedia). Cardiolipin biosynthesis occurs mainly in the mitochondria, but there also exists an alternative synthesis route for CDP-diacylglycerol that takes place in the endoplasmic reticulum. This second route may supplement this pathway. All membrane-localized enzymes are coloured dark green in the image. First, dihydroxyacetone phosphate (or glycerone phosphate) from glycolysis is used by the cytosolic enzyme glycerol-3-phosphate dehydrogenase [NAD(+)] to synthesize sn-glycerol 3-phosphate. Second, the mitochondrial outer membrane enzyme glycerol-3-phosphate acyltransferase esterifies an acyl-group to the sn-1 position of sn-glycerol 3-phosphate to form 1-acyl-sn-glycerol 3-phosphate (lysophosphatidic acid or LPA). Third, the enzyme 1-acyl-sn-glycerol-3-phosphate acyltransferase converts LPA into phosphatidic acid (PA or 1,2-diacyl-sn-glycerol 3-phosphate) by esterifying an acyl-group to the sn-2 position of the glycerol backbone. PA is then transferred to the inner mitochondrial membrane to continue cardiolipin synthesis. Fourth, magnesium-dependent phosphatidate cytidylyltransferase catalyzes the conversion of PA into CDP-diacylglycerol. Fifth, CDP-diacylglycerol--glycerol-3-phosphate 3-phosphatidyltransferase synthesizes phosphatidylglycerophosphate (PGP). Sixth, phosphatidylglycerophosphatase and protein-tyrosine phosphatase dephosphorylates PGP to form phosphatidylglycerol (PG). Last, cardiolipin synthase catalyzes the synthesis of cardiolipin by transferring a phosphatidyl group from a second CDP-diacylglycerol to PG. It requires a divalent metal cation cofactor.

Proteins
Glycerol-3-phosphate dehydrogenase [NAD(+)], cytoplasmic (GPD1, P21695); 1-Acyl-sn-glycerol-3-phosphate acyltransferase epsilon (AGPAT5, Q9NUQ2); Phosphatidate cytidylyltransferase 2 (CDS2, O95674); CDP-diacylglycerol--glycerol-3-phosphate 3-phosphatidyltransferase, mitochondrial (PGS1, Q32NB8); Phosphatidylglycerophosphatase and protein-tyrosine phosphatase 1 (PTPMT1, Q8WUK0); Cardiolipin synthase (CRLS1, Q9UJA2); Glycerol-3-phosphate acyltransferase

Genes in the diagram
GPAM

Metabolites
CDP-DG(i-17:0/i-19:0); Coenzyme A; Cytidine monophosphate; Cytidine triphosphate; Dihydroxyacetone phosphate; Glycerol 3-phosphate; Hydrogen Ion; Isotridecanoyl-CoA; Lauroyl-CoA; LysoPA(12:0/0:0); NAD; NADH; PG(16:0/16:0); Phosphate; Pyrophosphate; Water

Reactions among these elements
1. Dihydroxyacetone phosphate + NADH => Glycerol 3-phosphate + NAD; enzyme: Glycerol-3-phosphate dehydrogenase [NAD(+)], cytoplasmic (GPD1)
2. Lauroyl-CoA + Glycerol 3-phosphate => Coenzyme A + LysoPA(12:0/0:0); enzyme: Glycerol-3-phosphate acyltransferase (GPAM), glycerol-3-phosphate acyltransferase

References
PMID 16678169, PMID 21173190, PMID 22409430, PMID 16460752, PMID 24549054, PMID 7772607, PMID 14702039, PMID 17974005